CACIA_model_kbase (C-CoMP-STC/GEM-utilities): D-Glutamine and D-glutamate metabolism
Organism: an organism or community that the file does not name
3 reactions and 3 genes.
The model file names no subsystems; reactions are grouped by the subsystem or pathway that their identifiers have in BiGG, VMH, KEGG or MetaCyc, so a group may be only a fragment of its pathway.

reaction | equation | compartment | EC | gene rule | PMID
rxn00193_c0: L-Glutamate racemase | L-Glutamate <-> D-Glutamate | cytosol | 5.1.1.3 | kb|g.220339.CDS.2704 | -
rxn02008_c0: UDP-N-acetylmuramoyl-L-alanine:D-glutamate ligase(ADP-forming) | UDP-N-acetylmuramoyl-L-alanine + D-Glutamate + ATP <-> H+ + Phosphate + UDP-N-acetylmuramoyl-L-alanyl-D-glutamate + ADP | cytosol | 6.3.2.9 | kb|g.220339.CDS.1400 | -
rxn02286_c0: UDP-N-acetylmuramate:L-alanine ligase (ADP-forming) | UDP-MurNAc + ATP + L-Alanine <-> UDP-N-acetylmuramoyl-L-alanine + H+ + Phosphate + ADP | cytosol | 6.3.2.8 | kb|g.220339.CDS.3767 | -